1496.3127.PATRIC.KEGGprot.bhi (csbl/cdifficile_diet_interactions): Toluene degradation
Organism: an organism or community that the file does not name
7 reactions and 4 genes.
The model file names no subsystems; reactions are grouped by the subsystem or pathway that their identifiers have in BiGG, VMH, KEGG or MetaCyc, so a group may be only a fragment of its pathway.
The model names genes by KEGG entries, such as pdx:Psed_0821. These are probably homologs, not this organism's own genes.

1. 4-Methylmuconolactone lyase (decyclizing) (rxn03612_c), EC 5.5.1.1, 5.5.1.7
   4-Methylmuconolactone => H+ + 3-Methyl-cis,cis-muconate  (cytosol)
   Genes: pdx:Psed_0821

2. muconate cycloisomerase (rxn16091_c), EC 5.5.1.1
   3-Methyl-cis,cis-muconate + H+ <=> 3-Methylmuconolactone  (cytosol)
   Genes: pdx:Psed_0821

3. Toluene,NADPH:oxogen oxidoreductase (2-hydroxylating) (rxn02540_c), EC 1.14.13.7
   Toluol + NADPH + O2 + H+ => o-Cresol + H2O + NADP  (cytosol)
   Genes: marj:MARI_05380

4. o-Cresol,NADPH:oxogen oxidoreductase (2-hydroxylating) (rxn02577_c), EC 1.14.13.7
   NADPH + O2 + H+ + o-Cresol => 3-Methylcatechol + H2O + NADP  (cytosol)
   Genes: marj:MARI_05380

5. Dienelactone Hydrolase (rxn16084_c), EC 3.1.1.45
   2-Chloro-5-methyl-cis-dienelactone + H2O <=> 2-Chloro-5-methylmaleylacetate + H+  (cytosol)
   Genes: mgy:MGMSRv2__3679 or pla:Plav_2252

6. Dienelactone Hydrolase (rxn16082_c), EC 3.1.1.45
   3-Chloro-2-methylmaleylacetate + H+ => 3-Chloro-2-methyldienelactone + H2O  (cytosol)
   Genes: mgy:MGMSRv2__3679 or pla:Plav_2252

7. 4-hydroxybenzaldehyde:NAD+ oxidoreductase (rxn00957_c), EC 1.2.1.28, 1.2.1.64
   p-Hydroxybenzaldehyde + H2O + NAD <=> NADH + 2 H+ + 4-Hydroxybenzoate  (cytosol)